Pathway: Biosynthesis of cofactors - Geodermatophilus sp. DSM 44513
KEGG pathway geod01240
Organism: Geodermatophilus sp. DSM 44513
The steps and any description are KEGG's general ones. This genome's genes are matched to them by orthology.
Only part of this genome's gene assignments is listed here.
Class: Pathway map

## Reactions
* L-Glutamate => L-Glutamyl-tRNA(Glu). tRNA(Glu) + L-Glutamate + ATP <=> L-Glutamyl-tRNA(Glu) + Diphosphate + AMP (R05578, EC 6.1.1.17). Catalysed by glutamyl-tRNA synthetase: gltX (RTG05_16260).
* 6-(Hydroxymethyl)-7,8-dihydropterin => Dihydropteroate. 6-(Hydroxymethyl)-7,8-dihydropterin + 4-Aminobenzoate <=> Dihydropteroate + H2O (R03066, EC 2.5.1.15). Catalysed by dihydropteroate synthase: folP (RTG05_02935).
* 6-Hydroxymethyl-7,8-dihydropterin diphosphate => Dihydropteroate. 6-Hydroxymethyl-7,8-dihydropterin diphosphate + 4-Aminobenzoate <=> Diphosphate + Dihydropteroate (R03067, EC 2.5.1.15). Catalysed by dihydropteroate synthase: folP.
* Orotate + 5-Phospho-alpha-D-ribose 1-diphosphate => Orotidine 5'-phosphate. Orotidine 5'-phosphate + Diphosphate <=> Orotate + 5-Phospho-alpha-D-ribose 1-diphosphate (R01870, EC 2.4.2.10). Catalysed by orotate phosphoribosyltransferase: pyrE (RTG05_20565).
* (2S)-Lactyl-2-diphospho-5'-guanosine + 7,8-Didemethyl-8-hydroxy-5-deazariboflavin => Coenzyme F420-0. 7,8-Didemethyl-8-hydroxy-5-deazariboflavin + (2S)-Lactyl-2-diphospho-5'-guanosine <=> Coenzyme F420-0 + GMP (R09398, EC 2.7.8.28). Catalysed by LPPG:FO 2-phospho-L-lactate transferase: cofD (RTG05_17440).
* L-Glutamate => gamma-L-Glutamyl-L-cysteine. ATP + L-Glutamate + L-Cysteine <=> ADP + Orthophosphate + gamma-L-Glutamyl-L-cysteine (R00894, EC 6.3.2.2). Catalysed by glutamate---cysteine ligase: egtA (RTG05_00940).
* D-Ribose 5-phosphate + D-Glyceraldehyde 3-phosphate + L-Glutamine => Pyridoxal phosphate. D-Ribose 5-phosphate + D-Glyceraldehyde 3-phosphate + L-Glutamine <=> Pyridoxal phosphate + L-Glutamate + 3 H2O + Orthophosphate (R10089, EC 4.3.3.6). Catalysed by pyridoxal 5'-phosphate synthase pdxS subunit: pdxS (RTG05_09220).
* Phylloquinone => Phylloquinol. Phylloquinone + NADH + H+ <=> Phylloquinol + NAD+ (R03816, EC 1.6.5.2). Catalysed by NAD(P)H dehydrogenase (quinone): wrbA (RTG05_20360).
* Menaquinone => Menaquinol. Menaquinone + H+ + NADH <=> Menaquinol + NAD+ (R02964, EC 1.6.5.2). Catalysed by NAD(P)H dehydrogenase (quinone): wrbA.
* Enzyme N6-(dihydrolipoyl)lysine <=> Enzyme N6-(lipoyl)lysine. Enzyme N6-(dihydrolipoyl)lysine + NAD+ <=> Enzyme N6-(lipoyl)lysine + NADH + H+ (R07618, EC 1.8.1.4). Catalysed by dihydrolipoyl dehydrogenase: lpdA (RTG05_08335).
* L-Methionine => S-Adenosyl-L-methionine. Orthophosphate + Diphosphate + S-Adenosyl-L-methionine <=> ATP + L-Methionine + H2O (R00177, EC 2.5.1.6). Catalysed by S-adenosylmethionine synthetase: metK (RTG05_09500).

## Other genes on the map
* folK (RTG05_02945): 2-amino-4-hydroxy-6-hydroxymethyldihydropteridine diphosphokinase [K00950; EC 2.7.6.3]
